# Biosynthesis of nucleotide sugars - Hymenobacter cellulosilyticus
KEGG pathway hcu01250
Organism: Hymenobacter cellulosilyticus (Prokaryotes > Bacteria > Bacteroidota > Hymenobacter)
Projected from a reference pathway through KEGG orthologs, so not all of it need apply to this organism.
Class: Pathway map

UDP-GalNAcA biosynthesis, UDP-GlcNAc => UDP-GalNAcA (module M01036, complete in this genome):
Step 1: UDP-N-acetyl-alpha-D-glucosamine => UDP-N-acetyl-2-amino-2-deoxy-D-glucuronate. UDP-N-acetyl-alpha-D-glucosamine + 2 NAD+ + H2O <=> UDP-N-acetyl-2-amino-2-deoxy-D-glucuronate + 2 NADH + 2 H+ (R00421, EC 1.1.1.136). Catalysed by UDP-N-acetyl-D-glucosamine/UDP-N-acetyl-D-galactosamine dehydrogenase: MUN79_05930.
Step 2: UDP-N-acetyl-2-amino-2-deoxy-D-glucuronate <=> UDP-N-acetyl-D-galactosaminuronic acid (R08706, EC 5.1.3.45). Catalysed by UDP-N-acetylglucosamine/UDP-N-acetyl-alpha-D-glucosaminouronate 4-epimerase: MUN79_05945.
Step 3: From the substrate of step 1: UDP-N-acetyl-alpha-D-glucosamine <=> UDP-N-acetyl-D-galactosamine (R00418, EC 5.1.3.7). Catalysed by UDP-N-acetylglucosamine/UDP-N-acetyl-alpha-D-glucosaminouronate 4-epimerase: MUN79_05945.
Step 4: UDP-N-acetyl-D-galactosamine => UDP-N-acetyl-D-galactosaminuronic acid. UDP-N-acetyl-D-galactosamine + 2 NAD+ + H2O <=> UDP-N-acetyl-D-galactosaminuronic acid + 2 NADH + 2 H+ (R06894, EC 1.1.1.-). Catalysed by UDP-N-acetyl-D-glucosamine/UDP-N-acetyl-D-galactosamine dehydrogenase: MUN79_05930.

dTDP-D-Fuc4NAc biosynthesis, Glc-1P => dTDP-D-Fuc4NAc (module M01025, complete in this genome):
Step 1: D-Glucose 1-phosphate => dTDP-glucose. dTTP + D-Glucose 1-phosphate <=> Diphosphate + dTDP-glucose (R02328, EC 2.7.7.24). Catalysed by glucose-1-phosphate thymidylyltransferase: MUN79_01165, rfbA (MUN79_05950), MUN79_06895.
Step 2: dTDP-glucose => dTDP-4-oxo-6-deoxy-D-glucose. dTDP-glucose <=> dTDP-4-oxo-6-deoxy-D-glucose + H2O (R06513, EC 4.2.1.46). Catalysed by dTDP-glucose 4,6-dehydratase: rfbB (MUN79_05940).
Step 3: dTDP-4-oxo-6-deoxy-D-glucose => dTDP-4-amino-4,6-dideoxy-D-galactose. dTDP-4-amino-4,6-dideoxy-D-galactose + 2-Oxoglutarate <=> dTDP-4-oxo-6-deoxy-D-glucose + L-Glutamate (R04438, EC 2.6.1.59). Catalysed by dTDP-4-amino-4,6-dideoxygalactose transaminase: rffA (MUN79_11450).
Step 4: dTDP-4-amino-4,6-dideoxy-D-galactose => dTDP-4-acetamido-4,6-dideoxy-alpha-D-galactose. Acetyl-CoA + dTDP-4-amino-4,6-dideoxy-D-galactose <=> CoA + dTDP-4-acetamido-4,6-dideoxy-alpha-D-galactose (R10142, EC 2.3.1.210). Catalysed by dTDP-4-amino-4,6-dideoxy-D-galactose acyltransferase: MUN79_11345, MUN79_11445.

GDP-Man biosynthesis, Fru-6P => GDP-Man (module M01000, complete in this genome):
Step 1: D-Fructose 6-phosphate <=> D-Mannose 6-phosphate. D-Mannose 6-phosphate <=> D-Fructose 6-phosphate (R00772, EC 5.3.1.8). Catalysed by mannose-6-phosphate isomerase: MUN79_00715.
Step 2: D-Mannose 6-phosphate <=> D-Mannose 1-phosphate (R01818, EC 5.4.2.8). Catalysed by phosphomannomutase: glmM (MUN79_07715).
Step 3: D-Mannose 1-phosphate => GDP-mannose. GTP + D-Mannose 1-phosphate <=> Diphosphate + GDP-mannose (R00885, EC 2.7.7.13). Catalysed by mannose-1-phosphate guanylyltransferase: MUN79_27890.

UDP-Gal biosynthesis, Gal => UDP-Gal (module M00554, complete in this genome):
Step 1: alpha-D-Galactose => alpha-D-Galactose 1-phosphate. ATP + alpha-D-Galactose <=> ADP + alpha-D-Galactose 1-phosphate (R01092, EC 2.7.1.6). Catalysed by galactokinase: galK (MUN79_03915).
Step 2: alpha-D-Galactose 1-phosphate => UDP-alpha-D-galactose. UDP-glucose + alpha-D-Galactose 1-phosphate <=> D-Glucose 1-phosphate + UDP-alpha-D-galactose (R00955, EC 2.7.7.12). Catalysed by UDPglucose--hexose-1-phosphate uridylyltransferase: MUN79_12775.

ADP-LDmanHep biosynthesis, sedoheptulose-7P => ADP-LDmanHep (module M00064, partly present):
Step 1: Sedoheptulose 7-phosphate <=> D-glycero-beta-D-manno-Heptose 7-phosphate (R05645, EC 5.3.1.28). Catalysed by D-sedoheptulose 7-phosphate isomerase: lpcA (MUN79_08165).
Step 2: D-glycero-beta-D-manno-Heptose 7-phosphate => D-glycero-beta-D-manno-Heptose 1,7-bisphosphate. ATP + D-glycero-beta-D-manno-Heptose 7-phosphate <=> ADP + D-glycero-beta-D-manno-Heptose 1,7-bisphosphate (R05646, EC 2.7.1.167). Catalysed by D-glycero-beta-D-manno-heptose-7-phosphate kinase: MUN79_12765.
Step 3: D-glycero-beta-D-manno-Heptose 1,7-bisphosphate => D-glycero-beta-D-manno-Heptose 1-phosphate. D-glycero-beta-D-manno-Heptose 1,7-bisphosphate + H2O <=> D-glycero-beta-D-manno-Heptose 1-phosphate + Orthophosphate (R05647, EC 3.1.3.82). Catalysed by D-glycero-D-manno-heptose 1,7-bisphosphate phosphatase: MUN79_25220.
Step 4: D-glycero-beta-D-manno-Heptose 1-phosphate => ADP-D-glycero-beta-D-manno-heptose. Reaction R05644. No gene is listed for this step.
Step 5: ADP-D-glycero-beta-D-manno-heptose <=> ADP-L-glycero-beta-D-manno-heptose (R05176, EC 5.1.3.20). Catalysed by ADP-L-glycero-D-manno-heptose 6-epimerase: rfaD (MUN79_25380).

UDP-ManNAc3NAcA biosynthesis, UDP-GlcNAc => UDP-ManNAc3NAcA (module M01035, partly present):
Step 1: UDP-N-acetyl-alpha-D-glucosamine => UDP-N-acetyl-2-amino-2-deoxy-D-glucuronate. Reaction R00421 (MUN79_05930), as in step 1 of module M01036.
Step 2: UDP-N-acetyl-2-amino-2-deoxy-D-glucuronate => UDP-2-acetamido-2-deoxy-alpha-D-ribo-hex-3-uluronate. UDP-N-acetyl-2-amino-2-deoxy-D-glucuronate + NAD+ <=> UDP-2-acetamido-2-deoxy-alpha-D-ribo-hex-3-uluronate + NADH + H+ (R10140, EC 1.1.1.335). Catalysed by UDP-N-acetyl-2-amino-2-deoxyglucuronate dehydrogenase: MUN79_16575.
Step 3: UDP-2-acetamido-2-deoxy-alpha-D-ribo-hex-3-uluronate => UDP-2-acetamido-3-amino-2,3-dideoxy-alpha-D-glucuronate. UDP-2-acetamido-2-deoxy-alpha-D-ribo-hex-3-uluronate + L-Glutamate <=> UDP-2-acetamido-3-amino-2,3-dideoxy-alpha-D-glucuronate + 2-Oxoglutarate (R10141, EC 2.6.1.98). Catalysed by UDP-2-acetamido-2-deoxy-ribo-hexuluronate aminotransferase: MUN79_16565.
Step 4: UDP-2-acetamido-3-amino-2,3-dideoxy-alpha-D-glucuronate => UDP-2,3-diacetamido-2,3-dideoxy-alpha-D-glucuronate. Acetyl-CoA + UDP-2-acetamido-3-amino-2,3-dideoxy-alpha-D-glucuronate <=> CoA + UDP-2,3-diacetamido-2,3-dideoxy-alpha-D-glucuronate (R10100, EC 2.3.1.201). Catalysed by UDP-2-acetamido-3-amino-2,3-dideoxy-glucuronate N-acetyltransferase: MUN79_05925.
Step 5: UDP-2,3-diacetamido-2,3-dideoxy-alpha-D-glucuronate => UDP-2,3-diacetamido-2,3-dideoxy-alpha-D-mannuronate. Reaction R09600. No gene is listed for this step.

CMP-KDO biosynthesis, ribulose-5P => CMP-KDO (module M00063, partly present):
Step 1: D-Ribulose 5-phosphate => D-Arabinose 5-phosphate. D-Arabinose 5-phosphate <=> D-Ribulose 5-phosphate (R01530, EC 5.3.1.13). Catalysed by arabinose-5-phosphate isomerase: MUN79_27895.
Step 2: D-Arabinose 5-phosphate => 3-Deoxy-D-manno-octulosonate 8-phosphate. 3-Deoxy-D-manno-octulosonate 8-phosphate + Orthophosphate <=> Phosphoenolpyruvate + D-Arabinose 5-phosphate + H2O (R03254, EC 2.5.1.55). Catalysed by 2-dehydro-3-deoxyphosphooctonate aldolase (KDO 8-P synthase): kdsA (MUN79_25920).
Step 3: 3-Deoxy-D-manno-octulosonate 8-phosphate => 3-Deoxy-D-manno-octulosonate. Reaction R03350. No gene is listed for this step.
Step 4: 3-Deoxy-D-manno-octulosonate => CMP-3-deoxy-D-manno-octulosonate. CTP + 3-Deoxy-D-manno-octulosonate <=> Diphosphate + CMP-3-deoxy-D-manno-octulosonate (R03351, EC 2.7.7.38). Catalysed by 3-deoxy-manno-octulosonate cytidylyltransferase (CMP-KDO synthetase): kdsB (MUN79_21830).

GDP-DDmanHep biosynthesis, sedoheptulose-7P => GDP-DDmanHep (module M01028, partly present):
Step 1: Sedoheptulose 7-phosphate <=> D-glycero-alpha-D-manno-Heptose 7-phosphate (R09769, EC 5.3.1.28). Catalysed by D-sedoheptulose 7-phosphate isomerase: lpcA.
Step 2: D-glycero-alpha-D-manno-Heptose 7-phosphate => D-glycero-alpha-D-manno-Heptose 1,7-bisphosphate. Reaction R09770. No gene is listed for this step.
Step 3: D-glycero-alpha-D-manno-Heptose 1,7-bisphosphate => D-glycero-alpha-D-manno-Heptose 1-phosphate. D-glycero-alpha-D-manno-Heptose 1,7-bisphosphate + H2O <=> D-glycero-alpha-D-manno-Heptose 1-phosphate + Orthophosphate (R09771, EC 3.1.3.83). Catalysed by D-glycero-D-manno-heptose 1,7-bisphosphate phosphatase: MUN79_25220.
Step 4: D-glycero-alpha-D-manno-Heptose 1-phosphate => GDP-D-glycero-alpha-D-manno-heptose. Reaction R09772. No gene is listed for this step.

Further reactions:
* UDP-N-acetyl-alpha-D-glucosamine => UDP-2-acetamido-2,6-dideoxy-beta-L-arabino-hexos-4-ulose. UDP-N-acetyl-alpha-D-glucosamine <=> UDP-2-acetamido-2,6-dideoxy-beta-L-arabino-hexos-4-ulose + H2O (R09697, EC 4.2.1.115). Catalysed by UDP-N-acetylglucosamine 4,6-dehydratase: pseB (MUN79_16675).
* D-Fructose 6-phosphate => D-Glucosamine 6-phosphate. L-Glutamine + D-Fructose 6-phosphate <=> L-Glutamate + D-Glucosamine 6-phosphate (R00768, EC 2.6.1.16). Catalysed by glutamine---fructose-6-phosphate transaminase (isomerizing): glmS (MUN79_05470).
* UDP-N-acetyl-alpha-D-glucosamine => UDP-N-acetyl-3-(1-carboxyvinyl)-D-glucosamine. Phosphoenolpyruvate + UDP-N-acetyl-alpha-D-glucosamine <=> UDP-N-acetyl-3-(1-carboxyvinyl)-D-glucosamine + Orthophosphate (R00660, EC 2.5.1.7). Catalysed by UDP-N-acetylglucosamine 1-carboxyvinyltransferase: murA (MUN79_17400).
* dTDP-4-dehydro-beta-L-rhamnose => dTDP-L-rhamnose. dTDP-L-rhamnose + NADP+ <=> dTDP-4-dehydro-beta-L-rhamnose + NADPH + H+ (R02777, EC 1.1.1.133). Catalysed by dTDP-4-dehydrorhamnose reductase: MUN79_00105, MUN79_00110, rfbD (MUN79_10360).
* 1,6-Anhydro-N-acetyl-beta-muramate => N-Acetylmuramic acid 6-phosphate. ATP + 1,6-Anhydro-N-acetyl-beta-muramate + H2O <=> ADP + N-Acetylmuramic acid 6-phosphate (R12755, EC 2.7.1.170). Catalysed by anhydro-N-acetylmuramic acid kinase: MUN79_00215.
* D-Glucose 1-phosphate => UDP-glucose. UTP + D-Glucose 1-phosphate <=> Diphosphate + UDP-glucose (R00289, EC 2.7.7.9). Catalysed by UTP--glucose-1-phosphate uridylyltransferase: MUN79_09875.
* UDP-glucose => UDP-glucuronate. UDP-glucose + H2O + 2 NAD+ <=> UDP-glucuronate + 2 NADH + 2 H+ (R00286, EC 1.1.1.22). Catalysed by UDPglucose 6-dehydrogenase: MUN79_11330.
* GDP-4-dehydro-6-deoxy-D-mannose => GDP-L-fucose. GDP-L-fucose + NADP+ <=> GDP-4-dehydro-6-deoxy-D-mannose + NADPH + H+ (R05692, EC 1.1.1.271). Catalysed by GDP-L-fucose synthase: MUN79_14660.
* UDP-alpha-D-galactose <=> UDP-alpha-D-galactofuranose (R00505, EC 5.4.99.9). Catalysed by UDP-galactopyranose mutase: glf (MUN79_00115).
* alpha-D-Glucose 6-phosphate <=> D-Fructose 6-phosphate (R13199, EC 5.3.1.9). Catalysed by transaldolase / glucose-6-phosphate isomerase: MUN79_09815.
* UDP-L-arabinose <=> UDP-L-arabinofuranose (R09009, EC 5.4.99.9). Catalysed by UDP-galactopyranose mutase: glf.
* D-Fructose => D-Fructose 6-phosphate. ATP + D-Fructose <=> ADP + D-Fructose 6-phosphate (R00760, EC 2.7.1.4). Catalysed by fructokinase: MUN79_22890.

Modules complete in this genome:
* UDP-Gal biosynthesis, Gal => UDP-Gal (M00554)
* UDP-GalNAcA biosynthesis, UDP-GlcNAc => UDP-GalNAcA (M01036)
* dTDP-D-Fuc4NAc biosynthesis, Glc-1P => dTDP-D-Fuc4NAc (M01025)
* GDP-Man biosynthesis, Fru-6P => GDP-Man (M01000)
